De Novo Triacylglycerol Biosynthesis TG(20:0/i-21:0/i-12:0) (SMP0160031, PW161700)

Organism: Bos taurus
Category: Metabolite Pathway / Metabolic
Propagated by homology from SMP0034348

Description:
A triglyceride (TG, triacylglycerol, TAG, or triacylglyceride) is an ester derived from glycerol and three fatty acids. Triglycerides are the main constituents of body fat in humans and other animals, as well as vegetable fat. They are also present in the blood to enable the bidirectional transference of adipose fat and blood glucose from the liver, and are a major component of human skin oils. (Wikipedia) De novo biosynthesis of triglycerides is also known as the phosphatidic acid pathway, and it is mainly associated with the liver and adipose tissue. All membrane-localized enzymes are coloured dark green in the image. First, dihydroxyacetone phosphate (or glycerone phosphate) from glycolysis is used by the cytosolic enzyme glycerol-3-phosphate dehydrogenase [NAD(+)] to synthesize sn-glycerol 3-phosphate. Second, the mitochondrial outer membrane enzyme glycerol-3-phosphate acyltransferase esterifies an acyl-group to the sn-1 position of sn-glycerol 3-phosphate to form 1-acyl-sn-glycerol 3-phosphate (lysophosphatidic acid or LPA). The next three steps are localized to the endoplasmic reticulum membrane. The enzyme 1-acyl-sn-glycerol-3-phosphate acyltransferase converts LPA into phosphatidic acid (1,2-diacyl-sn-glycerol 3-phosphate) by esterifying an acyl-group to the sn-2 position of the glycerol backbone. Next, magnesium-dependent phosphatidate phosphatase catalyzes the conversion of phosphatidic acid into diacylglycerol. Last, the enzyme diacylglycerol O-acyltransferase synthesizes triacylglycerol from diacylglycerol and a fatty acyl-CoA.

Reactions among these elements:
1. Dihydroxyacetone phosphate + NADH => Glycerol 3-phosphate + NAD; catalyst: Glycerol-3-phosphate dehydrogenase [NAD(+)], cytoplasmic (GPD1)
2. Eicosanoyl-CoA + Glycerol 3-phosphate => Coenzyme A + LysoPA(20:0/0:0); catalyst: Glycerol-3-phosphate acyltransferase (GNPAT)
3. LysoPA(20:0/0:0) + Isoheneicosanoyl-CoA => Coenzyme A + PA(20:0/i-21:0); catalyst: 1-Acyl-sn-glycerol-3-phosphate acyltransferase (AGPAT1)
4. PA(20:0/i-21:0) + Water => DG(20:0/i-21:0/0:0) + Phosphate; catalyst: Phosphatidate phosphatase
5. DG(20:0/i-21:0/0:0) + Isododecanoyl-CoA => TG(20:0/i-21:0/i-12:0) + Coenzyme A; catalyst: Diacylglycerol O-acyltransferase

Proteins:
Glycerol-3-phosphate dehydrogenase [NAD(+)], cytoplasmic (GPD1, Q5EA88)

Metabolites:
Coenzyme A; DG(20:0/i-21:0/0:0); Dihydroxyacetone phosphate; Eicosanoyl-CoA; Glycerol 3-phosphate; Hydrogen Ion; Isododecanoyl-CoA; Isoheneicosanoyl-CoA; LysoPA(20:0/0:0); NAD; NADH; PA(20:0/i-21:0); Phosphate; TG(20:0/i-21:0/i-12:0); Water

References:
PMID 16305752, PMID 16276094, PMID 11860120, PMID 19393038, PMID 11827942, PMID 12077321